A KEGG organism pathway
Organism: Methanothrix thermoacetophila (Prokaryotes > Archaea > Methanobacteriota > Methanothrix) (part 3 of 4)
The steps and any description are KEGG's general ones. This genome's genes are matched to them by orthology.

## Reaction sequence 37
4) (R)-4-Phosphopantoate <=> D-4'-Phosphopantothenate. ATP + (R)-4-Phosphopantoate + beta-Alanine <=> AMP + Diphosphate + D-4'-Phosphopantothenate (R09379, EC 6.3.2.36). Catalysed by 4-phosphopantoate---beta-alanine ligase: Mthe_1434.
5) D-4'-Phosphopantothenate <=> (R)-4'-Phosphopantothenoyl-L-cysteine. CTP + D-4'-Phosphopantothenate + L-Cysteine <=> CMP + Diphosphate + (R)-4'-Phosphopantothenoyl-L-cysteine (R04231, EC 6.3.2.5). Catalysed by phosphopantothenoylcysteine decarboxylase / phosphopantothenate---cysteine ligase: Mthe_1432.
6) (R)-4'-Phosphopantothenoyl-L-cysteine <=> Pantetheine 4'-phosphate. (R)-4'-Phosphopantothenoyl-L-cysteine <=> Pantetheine 4'-phosphate + CO2 (R03269, EC 4.1.1.36). Catalysed by phosphopantothenoylcysteine decarboxylase / phosphopantothenate---cysteine ligase: Mthe_1432.
7) Pantetheine 4'-phosphate <=> Dephospho-CoA. ATP + Pantetheine 4'-phosphate <=> Diphosphate + Dephospho-CoA (R03035, EC 2.7.7.3). Catalysed by pantetheine-phosphate adenylyltransferase: Mthe_0790.
8) Dephospho-CoA <=> CoA. GTP + Dephospho-CoA <=> GDP + CoA (R12608, EC 2.7.1.237). Catalysed by GTP-dependent dephospho-CoA kinase: Mthe_1323.

## Reaction sequence 38 (genes listed for only part of it)
1) Phosphoenolpyruvate + D-Erythrose 4-phosphate <=> 2-Dehydro-3-deoxy-D-arabino-heptonate 7-phosphate. Reaction R01826. No gene is listed for this step.
2) 2-Dehydro-3-deoxy-D-arabino-heptonate 7-phosphate <=> 3-Dehydroquinate. Reaction R03083. No gene is listed for this step.
3) 3-Dehydroquinate <=> 3-Dehydroshikimate. 3-Dehydroquinate <=> 3-Dehydroshikimate + H2O (R03084, EC 4.2.1.10). Catalysed by 3-dehydroquinate dehydratase I: Mthe_0540.
4) 3-Dehydroshikimate <=> Shikimate. Shikimate + NADP+ <=> 3-Dehydroshikimate + NADPH + H+ (R02413, EC 1.1.1.25). Catalysed by shikimate dehydrogenase: Mthe_1501.
5) Shikimate <=> Shikimate 3-phosphate. ATP + Shikimate <=> ADP + Shikimate 3-phosphate (R02412, EC 2.7.1.71). Catalysed by shikimate kinase: Mthe_1354.
6) Shikimate 3-phosphate <=> 5-O-(1-Carboxyvinyl)-3-phosphoshikimate. Phosphoenolpyruvate + Shikimate 3-phosphate <=> Orthophosphate + 5-O-(1-Carboxyvinyl)-3-phosphoshikimate (R03460, EC 2.5.1.19). Catalysed by 3-phosphoshikimate 1-carboxyvinyltransferase: Mthe_1029.
7) 5-O-(1-Carboxyvinyl)-3-phosphoshikimate <=> Chorismate. 5-O-(1-Carboxyvinyl)-3-phosphoshikimate <=> Chorismate + Orthophosphate (R01714, EC 4.2.3.5). Catalysed by chorismate synthase: Mthe_0161.

## Reaction sequence 39 (genes listed for only part of it)
1) GTP <=> 2,5-Diamino-6-(5-phospho-D-ribosylamino)pyrimidin-4(3H)-one. GTP + 4 H2O <=> Formate + 2,5-Diamino-6-(5-phospho-D-ribosylamino)pyrimidin-4(3H)-one + 2 Orthophosphate (R00425, EC 3.5.4.25). Catalysed by 3,4-dihydroxy 2-butanone 4-phosphate synthase / GTP cyclohydrolase II: Mthe_1632.
2) 2,5-Diamino-6-(5-phospho-D-ribosylamino)pyrimidin-4(3H)-one <=> 5-Amino-6-(5'-phosphoribosylamino)uracil. Reaction R03459. No gene is listed for this step.
3) 5-Amino-6-(5'-phosphoribosylamino)uracil <=> 5-Amino-6-(5'-phospho-D-ribitylamino)uracil. Reaction R03458. No gene is listed for this step.
4) 5-Amino-6-(5'-phospho-D-ribitylamino)uracil <=> 5-Amino-6-(1-D-ribitylamino)uracil. Reaction R07280. No gene is listed for this step.
5) New starting compound: D-Ribulose 5-phosphate <=> L-3,4-Dihydroxybutan-2-one 4-phosphate. D-Ribulose 5-phosphate <=> L-3,4-Dihydroxybutan-2-one 4-phosphate + Formate (R07281, EC 4.1.99.12). Catalysed by 3,4-dihydroxy 2-butanone 4-phosphate synthase / GTP cyclohydrolase II: Mthe_1632.
6) 5-Amino-6-(1-D-ribitylamino)uracil + L-3,4-Dihydroxybutan-2-one 4-phosphate <=> 6,7-Dimethyl-8-(D-ribityl)lumazine. 5-Amino-6-(1-D-ribitylamino)uracil + L-3,4-Dihydroxybutan-2-one 4-phosphate <=> 6,7-Dimethyl-8-(D-ribityl)lumazine + 2 H2O + Orthophosphate (R04457, EC 2.5.1.78). Catalysed by 6,7-dimethyl-8-ribityllumazine synthase: Mthe_1307.
7) 6,7-Dimethyl-8-(D-ribityl)lumazine <=> Riboflavin. 2 6,7-Dimethyl-8-(D-ribityl)lumazine <=> Riboflavin + 5-Amino-6-(1-D-ribitylamino)uracil (R00066, EC 2.5.1.9). Catalysed by riboflavin synthase: Mthe_0842.
8) Riboflavin <=> FMN. Reaction R00549. No gene is listed for this step.
9) FMN <=> FAD. ATP + FMN <=> Diphosphate + FAD (R00161, EC 2.7.7.2). Catalysed by FAD synthetase: Mthe_0791.

## Reaction sequence 40 (genes listed for only part of it)
1) L-Aspartate <=> 4-Phospho-L-aspartate. Reaction R00480 (Mthe_1253), as in step 1 of reaction sequence 5.
2) 4-Phospho-L-aspartate <=> L-Aspartate 4-semialdehyde. Reaction R02291 (Mthe_1136), as in step 2 of reaction sequence 5.
3) L-Aspartate 4-semialdehyde <=> L-Homoserine. L-Homoserine + NAD+ <=> L-Aspartate 4-semialdehyde + NADH + H+ (R01773, EC 1.1.1.3). Catalysed by homoserine dehydrogenase: Mthe_0845. Alternatively: L-Homoserine + NADP+ <=> L-Aspartate 4-semialdehyde + NADPH + H+ (R01775, EC 1.1.1.3). Catalysed by homoserine dehydrogenase: Mthe_0845.
4) L-Homoserine <=> O-Succinyl-L-homoserine. Reaction R01777. No gene is listed for this step.
5) O-Succinyl-L-homoserine <=> L-Cystathionine. Reaction R03260. No gene is listed for this step.
6) From the product of step 3: L-Homoserine <=> O-Phospho-L-homoserine. Reaction R01771. No gene is listed for this step.
7) O-Phospho-L-homoserine <=> L-Cystathionine. Reaction R13363. No gene is listed for this step.
8) L-Cystathionine <=> L-Homocysteine. Reaction R01286. No gene is listed for this step.
9) L-Homocysteine <=> L-Methionine. 5-Methyltetrahydropteroyltri-L-glutamate + L-Homocysteine <=> Tetrahydropteroyltri-L-glutamate + L-Methionine (R04405, EC 2.1.1.14). Catalysed by 5-methyltetrahydropteroyltriglutamate--homocysteine methyltransferase: Mthe_1586.

## Reaction sequence 41 (genes listed for only part of it)
1) D-Glyceraldehyde 3-phosphate <=> (5-Formylfuran-3-yl)methyl phosphate. (5-Formylfuran-3-yl)methyl phosphate + Orthophosphate + 2 H2O <=> 2 D-Glyceraldehyde 3-phosphate (R10935, EC 4.2.3.153). Catalysed by (5-formylfuran-3-yl)methyl phosphate synthase: Mthe_0348.
2) (5-Formylfuran-3-yl)methyl phosphate <=> [5-(Aminomethyl)furan-3-yl]methyl phosphate. Reaction R11038. No gene is listed for this step.
3) [5-(Aminomethyl)furan-3-yl]methyl phosphate <=> [5-(Aminomethyl)furan-3-yl]methyl diphosphate. [5-(Aminomethyl)furan-3-yl]methyl phosphate + ATP <=> [5-(Aminomethyl)furan-3-yl]methyl diphosphate + ADP (R11039, EC 2.7.4.31). Catalysed by 5-(aminomethyl)-3-furanmethanol phosphate kinase: Mthe_0839.
4) New starting compound: L-Tyrosine <=> Tyramine. L-Tyrosine <=> Tyramine + CO2 (R00736, EC 4.1.1.25). Catalysed by tyrosine decarboxylase / aspartate 1-decarboxylase: Mthe_1636.
5) Tyramine <=> gamma-Glutamyltyramine. ATP + Tyramine + L-Glutamate <=> ADP + Orthophosphate + gamma-Glutamyltyramine (R10902, EC 6.3.4.24). Catalysed by tyramine---L-glutamate ligase: Mthe_1641.
6) [5-(Aminomethyl)furan-3-yl]methyl diphosphate + gamma-Glutamyltyramine <=> (4-{4-[2-(gamma-L-Glutamylamino)ethyl]phenoxymethyl}furan-2-yl)methanamine. [5-(Aminomethyl)furan-3-yl]methyl diphosphate + gamma-Glutamyltyramine <=> (4-{4-[2-(gamma-L-Glutamylamino)ethyl]phenoxymethyl}furan-2-yl)methanamine + Diphosphate (R11040, EC 2.5.1.131). Catalysed by (4-(4-[2-(gamma-L-glutamylamino)ethyl]phenoxymethyl)furan-2-yl)methanamine synthase: Mthe_0173.

## Reaction sequence 42
1) Chorismate <=> Prephenate (R01715, EC 5.4.99.5). Catalysed by chorismate mutase: Mthe_1353.
2) Prephenate <=> Phenylpyruvate. Prephenate <=> Phenylpyruvate + H2O + CO2 (R01373, EC 4.2.1.51). Catalysed by prephenate dehydratase: Mthe_0937.
3) Phenylpyruvate <=> L-Phenylalanine. L-Phenylalanine + 2-Oxoglutarate <=> Phenylpyruvate + L-Glutamate (R00694, EC 2.6.1.1, 2.6.1.9). Catalysed by aspartate aminotransferase: Mthe_0542, Mthe_1308; histidinol-phosphate aminotransferase: Mthe_0312, Mthe_1263.

## Reaction sequence 43
1) Chorismate <=> Prephenate. Reaction R01715 (Mthe_1353), as in step 1 of reaction sequence 42.
2) Prephenate <=> 3-(4-Hydroxyphenyl)pyruvate. Prephenate + NAD+ <=> 3-(4-Hydroxyphenyl)pyruvate + CO2 + NADH + H+ (R01728, EC 1.3.1.12). Catalysed by prephenate dehydrogenase: Mthe_1502.
3) 3-(4-Hydroxyphenyl)pyruvate <=> L-Tyrosine. L-Tyrosine + 2-Oxoglutarate <=> 3-(4-Hydroxyphenyl)pyruvate + L-Glutamate (R00734, EC 2.6.1.1, 2.6.1.9). Catalysed by aspartate aminotransferase: Mthe_0542, Mthe_1308; histidinol-phosphate aminotransferase: Mthe_0312, Mthe_1263.

## Reaction sequence 44 (genes listed for only part of it)
1) IMP <=> Xanthosine 5'-phosphate. Reaction R01130. No gene is listed for this step.
2) Xanthosine 5'-phosphate <=> GMP. ATP + Xanthosine 5'-phosphate + Ammonia <=> AMP + Diphosphate + GMP (R01230, EC 6.3.5.2). Catalysed by GMP synthase (glutamine-hydrolysing): Mthe_0166, Mthe_0226. Alternatively: ATP + Xanthosine 5'-phosphate + L-Glutamine + H2O <=> AMP + Diphosphate + GMP + L-Glutamate (R01231, EC 6.3.5.2). Catalysed by GMP synthase (glutamine-hydrolysing): Mthe_0166, Mthe_0226.
3) GMP <=> GDP. Reaction R00332. No gene is listed for this step.
4) GDP <=> GTP. ATP + GDP <=> ADP + GTP (R00330, EC 2.7.4.6). Catalysed by nucleoside-diphosphate kinase: Mthe_0334.

## Reaction sequence 45 (genes listed for only part of it)
1) Tetrahydrofolate <=> 5,10-Methylenetetrahydrofolate. 5,10-Methylenetetrahydrofolate + Glycine + H2O <=> Tetrahydrofolate + L-Serine (R00945, EC 2.1.2.1). Catalysed by glycine hydroxymethyltransferase: Mthe_1241.
2) 5,10-Methylenetetrahydrofolate <=> 5,10-Methenyltetrahydrofolate. 5,10-Methylenetetrahydrofolate + NADP+ <=> 5,10-Methenyltetrahydrofolate + NADPH (R01220, EC 1.5.1.5). Catalysed by methylenetetrahydrofolate dehydrogenase (NADP+) / methenyltetrahydrofolate cyclohydrolase: Mthe_1242.
3) 5,10-Methenyltetrahydrofolate <=> 10-Formyltetrahydrofolate. 5,10-Methenyltetrahydrofolate + H2O <=> 10-Formyltetrahydrofolate + H+ (R01655, EC 3.5.4.9). Catalysed by methylenetetrahydrofolate dehydrogenase (NADP+) / methenyltetrahydrofolate cyclohydrolase: Mthe_1242.
4) 10-Formyltetrahydrofolate <=> Tetrahydrofolate. Reaction R00943. No gene is listed for this step.

## Reaction sequence 46 (genes listed for only part of it)
1) D-Fructose 6-phosphate <=> D-Glucosamine 6-phosphate. L-Glutamine + D-Fructose 6-phosphate <=> L-Glutamate + D-Glucosamine 6-phosphate (R00768, EC 2.6.1.16). Catalysed by glutamine---fructose-6-phosphate transaminase (isomerizing): Mthe_1680.
2) D-Glucosamine 6-phosphate <=> alpha-D-Glucosamine 1-phosphate. Reaction R02060. No gene is listed for this step.
3) alpha-D-Glucosamine 1-phosphate <=> N-Acetyl-alpha-D-glucosamine 1-phosphate. Acetyl-CoA + alpha-D-Glucosamine 1-phosphate <=> CoA + N-Acetyl-alpha-D-glucosamine 1-phosphate (R05332, EC 2.3.1.157). Catalysed by UDP-N-acetylglucosamine diphosphorylase / glucose-1-phosphate thymidylyltransferase / UDP-N-acetylgalactosamine diphosphorylase / glucosamine-1-phosphate N-acetyltransferase / galactosamine-1-phosphate N-acetyltransferase: Mthe_0901.
4) N-Acetyl-alpha-D-glucosamine 1-phosphate <=> UDP-N-acetyl-alpha-D-glucosamine. UTP + N-Acetyl-alpha-D-glucosamine 1-phosphate <=> Diphosphate + UDP-N-acetyl-alpha-D-glucosamine (R00416, EC 2.7.7.23). Catalysed by UDP-N-acetylglucosamine diphosphorylase / glucose-1-phosphate thymidylyltransferase / UDP-N-acetylgalactosamine diphosphorylase / glucosamine-1-phosphate N-acetyltransferase / galactosamine-1-phosphate N-acetyltransferase: Mthe_0901.

## Reaction sequence 47 (genes listed for only part of it)
1) 5-(2-Hydroxyethyl)-4-methylthiazole <=> 4-Methyl-5-(2-phosphooxyethyl)thiazole. Reaction R04448. No gene is listed for this step.
2) New starting compound: 4-Amino-5-hydroxymethyl-2-methylpyrimidine <=> 4-Amino-2-methyl-5-(phosphooxymethyl)pyrimidine. ATP + 4-Amino-5-hydroxymethyl-2-methylpyrimidine <=> ADP + 4-Amino-2-methyl-5-(phosphooxymethyl)pyrimidine (R03471, EC 2.7.1.49). Catalysed by hydroxymethylpyrimidine kinase / phosphomethylpyrimidine kinase / thiamine-phosphate diphosphorylase: Mthe_0828.
3) 4-Amino-2-methyl-5-(phosphooxymethyl)pyrimidine <=> 4-Amino-5-hydroxymethyl-2-methylpyrimidine diphosphate. Reaction R04509 (Mthe_0828), as in step 4 of reaction sequence 14.
4) 4-Amino-5-hydroxymethyl-2-methylpyrimidine diphosphate + 4-Methyl-5-(2-phosphooxyethyl)thiazole <=> Thiamin monophosphate. 4-Amino-5-hydroxymethyl-2-methylpyrimidine diphosphate + 4-Methyl-5-(2-phosphooxyethyl)thiazole <=> Diphosphate + Thiamin monophosphate (R03223, EC 2.5.1.3). Catalysed by hydroxymethylpyrimidine kinase / phosphomethylpyrimidine kinase / thiamine-phosphate diphosphorylase: Mthe_0828.

## Reaction sequence 48 (genes listed for only part of it)
1) D-Fructose 6-phosphate <=> D-Glucosamine 6-phosphate. Reaction R00768 (Mthe_1680), as in step 1 of reaction sequence 46.
2) D-Glucosamine 6-phosphate <=> D-Galactosamine 6-phosphate. Reaction R12220. No gene is listed for this step.
3) D-Galactosamine 6-phosphate <=> alpha-D-Galactosamine 1-phosphate. Reaction R12221. No gene is listed for this step.
4) alpha-D-Galactosamine 1-phosphate <=> N-Acetyl-alpha-D-galactosamine 1-phosphate. Acetyl-CoA + alpha-D-Galactosamine 1-phosphate <=> CoA + N-Acetyl-alpha-D-galactosamine 1-phosphate (R12242, EC 2.3.1.276). Catalysed by UDP-N-acetylglucosamine diphosphorylase / glucose-1-phosphate thymidylyltransferase / UDP-N-acetylgalactosamine diphosphorylase / glucosamine-1-phosphate N-acetyltransferase / galactosamine-1-phosphate N-acetyltransferase: Mthe_0901.
5) N-Acetyl-alpha-D-galactosamine 1-phosphate <=> UDP-N-acetyl-D-galactosamine. UTP + N-Acetyl-alpha-D-galactosamine 1-phosphate <=> Diphosphate + UDP-N-acetyl-D-galactosamine (R10183, EC 2.7.7.83). Catalysed by UDP-N-acetylglucosamine diphosphorylase / glucose-1-phosphate thymidylyltransferase / UDP-N-acetylgalactosamine diphosphorylase / glucosamine-1-phosphate N-acetyltransferase / galactosamine-1-phosphate N-acetyltransferase: Mthe_0901.

## Reaction sequence 49 (genes listed for only part of it)
1) 3-Phospho-D-glycerate <=> 3-Phosphonooxypyruvate. 3-Phospho-D-glycerate + NAD+ <=> 3-Phosphonooxypyruvate + NADH + H+ (R01513, EC 1.1.1.95). Catalysed by D-3-phosphoglycerate dehydrogenase / 2-oxoglutarate reductase: Mthe_1224.
2) 3-Phosphonooxypyruvate <=> O-Phospho-L-serine. Reaction R04173. No gene is listed for this step.
3) O-Phospho-L-serine <=> L-Serine. O-Phospho-L-serine + H2O <=> L-Serine + Orthophosphate (R00582, EC 3.1.3.3). Catalysed by phosphoserine phosphatase: Mthe_1682.

## Reaction sequence 50 (genes listed for only part of it)
1) L-Methionine <=> S-Adenosyl-L-methionine. Orthophosphate + Diphosphate + S-Adenosyl-L-methionine <=> ATP + L-Methionine + H2O (R00177, EC 2.5.1.6). Catalysed by S-adenosylmethionine synthetase: Mthe_0726, Mthe_1403.
2) S-Adenosyl-L-methionine <=> S-Adenosyl-L-homocysteine. Reaction R04858. No gene is listed for this step.
3) S-Adenosyl-L-homocysteine <=> L-Homocysteine. S-Adenosyl-L-homocysteine + H2O <=> Adenosine + L-Homocysteine (R00192, EC 3.13.2.1). Catalysed by adenosylhomocysteinase: Mthe_1004.
4) L-Serine + L-Homocysteine <=> L-Cystathionine. Reaction R01290. No gene is listed for this step.

## Reaction sequence 51 (genes listed for only part of it)
1) alpha-D-Glucose <=> alpha-D-Glucose 6-phosphate. Reaction R01786 or R02189. No gene is listed for this step.
2) alpha-D-Glucose 6-phosphate <=> D-Glucose 1-phosphate. D-Glucose 1-phosphate <=> alpha-D-Glucose 6-phosphate (R00959, EC 5.4.2.2). Catalysed by phosphomannomutase / phosphoglucomutase: Mthe_1258.
3) D-Glucose 1-phosphate <=> UDP-glucose. UTP + D-Glucose 1-phosphate <=> Diphosphate + UDP-glucose (R00289, EC 2.7.7.9). Catalysed by UTP--glucose-1-phosphate uridylyltransferase: Mthe_1080.

## Reaction sequence 52 (genes listed for only part of it)
1) D-Galactose <=> alpha-D-Galactose. Reaction R10619. No gene is listed for this step.
2) alpha-D-Galactose <=> alpha-D-Galactose 1-phosphate. Reaction R01092. No gene is listed for this step.
3) alpha-D-Galactose 1-phosphate + UDP-glucose <=> UDP-alpha-D-galactose + D-Glucose 1-phosphate. UDP-glucose + alpha-D-Galactose 1-phosphate <=> D-Glucose 1-phosphate + UDP-alpha-D-galactose (R00955, EC 2.7.7.12). Catalysed by UDPglucose--hexose-1-phosphate uridylyltransferase: Mthe_1550.
4) UDP-alpha-D-galactose <=> UDP-glucose. UDP-glucose <=> UDP-alpha-D-galactose (R00291, EC 5.1.3.2). Catalysed by UDP-glucose 4-epimerase: Mthe_0280, Mthe_1062.

## Reaction sequence 53
1) Starch <=> D-Glucose 1-phosphate. Starch + Orthophosphate <=> Amylose + D-Glucose 1-phosphate (R02111, EC 2.4.1.1). Catalysed by glycogen phosphorylase: Mthe_1399.
2) D-Glucose 1-phosphate <=> D-Glucose 6-phosphate (R08639, EC 5.4.2.2). Catalysed by phosphomannomutase / phosphoglucomutase: Mthe_1258.

## Reaction sequence 54 (genes listed for only part of it)
1) UDP-N-acetyl-alpha-D-glucosamine <=> UDP-N-acetyl-2-amino-2-deoxy-D-glucuronate. Reaction R00421. No gene is listed for this step.
2) UDP-N-acetyl-2-amino-2-deoxy-D-glucuronate <=> UDP-N-acetyl-D-galactosaminuronic acid (R08706, EC 5.1.3.45). Catalysed by UDP-N-acetylglucosamine/UDP-N-acetyl-alpha-D-glucosaminouronate 4-epimerase: Mthe_0136.
3) From the substrate of step 1: UDP-N-acetyl-alpha-D-glucosamine <=> UDP-N-acetyl-D-galactosamine (R00418, EC 5.1.3.7). Catalysed by UDP-N-acetylglucosamine/UDP-N-acetyl-alpha-D-glucosaminouronate 4-epimerase: Mthe_0136.
4) UDP-N-acetyl-D-galactosamine <=> UDP-N-acetyl-D-galactosaminuronic acid. Reaction R06894. No gene is listed for this step.

## Reaction sequence 55 (genes listed for only part of it)
1) UDP-glucose <=> UDP-glucuronate. UDP-glucose + H2O + 2 NAD+ <=> UDP-glucuronate + 2 NADH + 2 H+ (R00286, EC 1.1.1.22). Catalysed by UDPglucose 6-dehydrogenase: Mthe_0952, Mthe_1081.
2) UDP-glucuronate <=> UDP-D-xylose. UDP-glucuronate <=> UDP-D-xylose + CO2 (R01384, EC 4.1.1.35). Catalysed by UDP-glucuronate decarboxylase: Mthe_1079.
3) UDP-D-xylose <=> UDP-L-arabinose. Reaction R01473. No gene is listed for this step.

## Further reactions
- 3-Oxohexanoyl-CoA <=> Butanoyl-CoA + Acetyl-CoA. Acetyl-CoA + Butanoyl-CoA <=> CoA + 3-Oxohexanoyl-CoA (R01177, EC 2.3.1.9). Catalysed by acetyl-CoA C-acetyltransferase: Mthe_1391.
- Fumarate <=> (S)-Malate. (S)-Malate <=> Fumarate + H2O (R01082, EC 4.2.1.2). Catalysed by fumarate hydratase subunit alpha: Mthe_0551; fumarate hydratase subunit beta: Mthe_0552.
- Dolichyl phosphate <=> N-Acetyl-D-glucosaminyldiphosphodolichol. UDP-N-acetyl-alpha-D-glucosamine + Dolichyl phosphate <=> UMP + N-Acetyl-D-glucosaminyldiphosphodolichol (R05969, EC 2.7.8.15). Catalysed by UDP-N-acetylglucosamine--dolichyl-phosphate N-acetylglucosaminephosphotransferase: Mthe_0944.
- Acetyl-CoA <=> Pyruvate. 2 Reduced ferredoxin + Acetyl-CoA + CO2 + 2 H+ <=> 2 Oxidized ferredoxin + Pyruvate + CoA (R01196, EC 1.2.7.1). Catalysed by pyruvate ferredoxin oxidoreductase alpha subunit: Mthe_1646; pyruvate ferredoxin oxidoreductase beta subunit: Mthe_1645; pyruvate ferredoxin oxidoreductase delta subunit: Mthe_1647; pyruvate ferredoxin oxidoreductase gamma subunit: Mthe_1648.
- Pyruvate <=> Phosphoenolpyruvate. ATP + Pyruvate + H2O <=> AMP + Phosphoenolpyruvate + Orthophosphate (R00199, EC 2.7.9.2). Catalysed by pyruvate, water dikinase: Mthe_1637.
- Pyruvate <=> Oxaloacetate. ATP + Pyruvate + HCO3- <=> ADP + Orthophosphate + Oxaloacetate (R00344, EC 6.4.1.1). Catalysed by pyruvate carboxylase subunit A: Mthe_0794; pyruvate carboxylase subunit B: Mthe_1733.
- 2-Oxoglutarate <=> L-Glutamate. L-Glutamate + NADP+ + H2O <=> 2-Oxoglutarate + Ammonia + NADPH + H+ (R00248, EC 1.4.1.13). Catalysed by glutamate synthase (NADPH) small chain: Mthe_1163.
- 7,8-Dihydroneopterin <=> 6-(Hydroxymethyl)-7,8-dihydropterin. 7,8-Dihydroneopterin <=> Glycolaldehyde + 6-(Hydroxymethyl)-7,8-dihydropterin (R03504, EC 4.1.2.25). Catalysed by dihydroneopterin aldolase: Mthe_1332.
- 6-(Hydroxymethyl)-7,8-dihydropterin <=> 6-Hydroxymethyl-7,8-dihydropterin diphosphate. ATP + 6-(Hydroxymethyl)-7,8-dihydropterin <=> AMP + 6-Hydroxymethyl-7,8-dihydropterin diphosphate (R03503, EC 2.7.6.3). Catalysed by 2-amino-4-hydroxy-6-hydroxymethyldihydropteridine diphosphokinase: Mthe_0624.
- 6-(Hydroxymethyl)-7,8-dihydropterin <=> Dihydropteroate. 6-(Hydroxymethyl)-7,8-dihydropterin + 4-Aminobenzoate <=> Dihydropteroate + H2O (R03066, EC 2.5.1.15). Catalysed by dihydropteroate synthase: Mthe_1468.
- 6-Hydroxymethyl-7,8-dihydropterin diphosphate <=> Dihydropteroate. 6-Hydroxymethyl-7,8-dihydropterin diphosphate + 4-Aminobenzoate <=> Diphosphate + Dihydropteroate (R03067, EC 2.5.1.15). Catalysed by dihydropteroate synthase: Mthe_1468.
- S-Methyl-5-thio-D-ribose 1-phosphate <=> S-Methyl-5-thio-D-ribulose 1-phosphate (R04420, EC 5.3.1.23). Catalysed by methylthioribose-1-phosphate isomerase: Mthe_0365.
- 5-Oxopentanoate <=> Glutarate. 5-Oxopentanoate + NAD+ + H2O <=> Glutarate + NADH + H+ (R02401, EC 1.2.1.20). Catalysed by succinate-semialdehyde dehydrogenase / glutarate-semialdehyde dehydrogenase: Mthe_0395.
- alpha-D-Glucose 6-phosphate <=> beta-D-Glucose 6-phosphate (R02739, EC 5.3.1.9). Catalysed by glucose-6-phosphate isomerase, archaeal: Mthe_1146.
- 2-Phosphoglycolate <=> Glycolate. 2-Phosphoglycolate + H2O <=> Glycolate + Orthophosphate (R01334, EC 3.1.3.18). Catalysed by phosphoglycolate phosphatase: Mthe_0884.
- Glycolate + Oxygen <=> Glyoxylate + Hydrogen peroxide (R00475, EC 1.1.3.15). Catalysed by glycolate dehydrogenase FAD-linked subunit: Mthe_1651.
- Adenylyl-[sulfur-carrier protein] <=> Thiocarboxy-[sulfur-carrier protein]. [Enzyme]-S-sulfanylcysteine + Adenylyl-[sulfur-carrier protein] + Reduced acceptor <=> AMP + Thiocarboxy-[sulfur-carrier protein] + [Enzyme]-cysteine + Acceptor (R07461, EC 2.8.1.4). Catalysed by tRNA uracil 4-sulfurtransferase: Mthe_0892.
- 4-Hydroxy-3-polyprenylbenzoate <=> 2-Polyprenylphenol. 2-Polyprenylphenol + CO2 <=> 4-Hydroxy-3-polyprenylbenzoate (R04985, EC 4.1.1.98). Catalysed by flavin prenyltransferase: Mthe_0501.
- D-Xylulose <=> D-Xylulose 5-phosphate. ATP + D-Xylulose <=> ADP + D-Xylulose 5-phosphate (R01639, EC 2.7.1.17). Catalysed by xylulokinase: Mthe_1249.
- Adenosyl cobyrinate a,c diamide <=> Adenosyl cobyrinate hexaamide. Adenosyl cobyrinate a,c diamide + 4 L-Glutamine + 4 ATP + 4 H2O <=> Adenosyl cobyrinate hexaamide + 4 L-Glutamate + 4 Orthophosphate + 4 ADP (R05225, EC 6.3.5.10). Catalysed by adenosylcobyric acid synthase: Mthe_0385.
- Adenosyl cobyrinate hexaamide <=> Adenosyl cobinamide. ATP + Adenosyl cobyrinate hexaamide + (R)-1-Aminopropan-2-ol <=> ADP + Orthophosphate + Adenosyl cobinamide (R07302, EC 6.3.1.10). Catalysed by adenosylcobinamide-phosphate synthase: Mthe_0295.
- Adenosyl cobyrinate hexaamide <=> Adenosyl cobinamide phosphate. Adenosyl cobyrinate hexaamide + D-1-Aminopropan-2-ol O-phosphate + ATP <=> Adenosyl cobinamide phosphate + ADP + Orthophosphate (R06529, EC 6.3.1.10). Catalysed by adenosylcobinamide-phosphate synthase: Mthe_0295.
- Adenosyl cobinamide phosphate <=> Adenosine-GDP-cobinamide. Adenosyl cobinamide phosphate + GTP <=> Adenosine-GDP-cobinamide + Diphosphate (R05222, EC 2.7.7.62). Catalysed by adenosylcobinamide-phosphate guanylyltransferase: Mthe_1018.
- Adenosine-GDP-cobinamide + alpha-Ribazole <=> Cobamide coenzyme. Cobamide coenzyme + GMP <=> Adenosine-GDP-cobinamide + alpha-Ribazole (R05223, EC 2.7.8.26). Catalysed by adenosylcobinamide-GDP ribazoletransferase: Mthe_1017.
- Phenylacetic acid <=> Phenylacetyl-CoA. ATP + Phenylacetic acid + CoA <=> AMP + Diphosphate + Phenylacetyl-CoA (R02539, EC 6.2.1.30). Catalysed by phenylacetate-CoA ligase: Mthe_0260, Mthe_0633.
- 2,5-Diamino-6-(5-phospho-D-ribosylamino)pyrimidin-4(3H)-one <=> 2,5-Diamino-6-(5-phospho-D-ribitylamino)pyrimidin-4(3H)-one. 2,5-Diamino-6-(5-phospho-D-ribosylamino)pyrimidin-4(3H)-one + NADH + H+ <=> 2,5-Diamino-6-(5-phospho-D-ribitylamino)pyrimidin-4(3H)-one + NAD+ (R09375, EC 1.1.1.302). Catalysed by 2,5-diamino-6-(ribosylamino)-4(3H)-pyrimidinone 5'-phosphate reductase: Mthe_0604.
- L-Formylkynurenine <=> L-Kynurenine. L-Formylkynurenine + H2O <=> Formate + L-Kynurenine (R01959, EC 3.5.1.9). Catalysed by arylformamidase: Mthe_0383.
- (Z)-But-2-ene-1,2,3-tricarboxylate <=> (2S,3R)-3-Hydroxybutane-1,2,3-tricarboxylate. (2S,3R)-3-Hydroxybutane-1,2,3-tricarboxylate <=> (Z)-But-2-ene-1,2,3-tricarboxylate + H2O (R04425, EC 4.2.1.99). Catalysed by aconitate hydratase A / 2-methylisocitrate dehydratase: Mthe_0285.
- L-Leucine <=> 4-Methyl-2-oxopentanoate. L-Leucine + 2-Oxoglutarate <=> 4-Methyl-2-oxopentanoate + L-Glutamate (R01090, EC 2.6.1.42). Catalysed by branched-chain amino acid aminotransferase: Mthe_1306.
- D-Mannose 6-phosphate <=> D-Mannose 1-phosphate (R01818, EC 5.4.2.8). Catalysed by phosphomannomutase / phosphoglucomutase: Mthe_1258.
- Oxaloacetate <=> L-Aspartate. L-Aspartate + 2-Oxoglutarate <=> Oxaloacetate + L-Glutamate (R00355, EC 2.6.1.1). Catalysed by aspartate aminotransferase: Mthe_0542, Mthe_1308.
- Indoleglycerol phosphate <=> Indole. Indoleglycerol phosphate <=> Indole + D-Glyceraldehyde 3-phosphate (R02340, EC 4.2.1.20). Catalysed by tryptophan synthase alpha chain: Mthe_0192; tryptophan synthase beta chain: Mthe_0193; tryptophan synthase beta chain: Mthe_1277.
- 7,8-Dihydroneopterin 3'-triphosphate <=> 6-Carboxy-5,6,7,8-tetrahydropterin. 7,8-Dihydroneopterin 3'-triphosphate + H2O <=> 6-Carboxy-5,6,7,8-tetrahydropterin + Acetaldehyde + Triphosphate (R09959, EC 4.1.2.50). Catalysed by 6-pyruvoyltetrahydropterin/6-carboxytetrahydropterin synthase: Mthe_0437.
- 7-Carboxy-7-carbaguanine <=> 7-Cyano-7-carbaguanine. 2 ATP + Ammonia + 7-Carboxy-7-carbaguanine <=> 2 AMP + 2 Diphosphate + 7-Cyano-7-carbaguanine (R09978, EC 6.3.4.20). Catalysed by 7-cyano-7-deazaguanine synthase: Mthe_0438.
- CO2 <=> Formate. Formate + NADP+ <=> CO2 + NADPH + H+ (R00134, EC 1.17.1.10). Catalysed by formate dehydrogenase (NADP+) alpha subunit: Mthe_0915.
- Tetrahydrofolate + Acetyl-CoA <=> CO + 5-Methyltetrahydrofolate. Tetrahydrofolate + Acetyl-CoA <=> 5-Methyltetrahydrofolate + CoA + CO (R10243, EC 2.1.1.258, 2.3.1.169). Catalysed by acetyl-CoA decarbonylase/synthase, CODH/ACS complex subunit delta: Mthe_0288; acetyl-CoA decarbonylase/synthase, CODH/ACS complex subunit gamma: Mthe_0287.
- Fumarate <=> Succinate. Fumarate + Coenzyme M + Coenzyme B <=> Succinate + Coenzyme M 7-mercaptoheptanoylthreonine-phosphate heterodisulfide (R10660, EC 1.3.4.1). Catalysed by fumarate reductase (CoM/CoB) subunit B: Mthe_1652.
- IMP <=> Inosine. IMP + H2O <=> Inosine + Orthophosphate (R01126, EC 3.1.3.5, 3.1.3.-). Catalysed by 5'/3'-nucleotidase: Mthe_1272; GMP/IMP 5'-nucleotidase: Mthe_0628.
- AMP <=> Adenosine. AMP + H2O <=> Adenosine + Orthophosphate (R00183, EC 3.1.3.5). Catalysed by 5'/3'-nucleotidase: Mthe_1272.
- 7,8-Dihydroneopterin 3'-triphosphate <=> 6-Pyruvoyltetrahydropterin. 7,8-Dihydroneopterin 3'-triphosphate <=> 6-Pyruvoyltetrahydropterin + Triphosphate (R04286, EC 4.2.3.12). Catalysed by 6-pyruvoyltetrahydropterin/6-carboxytetrahydropterin synthase: Mthe_0437.
- Ammonia <=> L-Glutamine. ATP + L-Glutamate + Ammonia <=> ADP + Orthophosphate + L-Glutamine (R00253, EC 6.3.1.2). Catalysed by glutamine synthetase: Mthe_0249, Mthe_0634.
- 3-Sulfopyruvate <=> Sulfoacetaldehyde. 3-Sulfopyruvate <=> Sulfoacetaldehyde + CO2 (R05774, EC 4.1.1.79). Catalysed by sulfopyruvate decarboxylase subunit alpha: Mthe_1623; sulfopyruvate decarboxylase subunit beta: Mthe_1624.
- Sulfoacetaldehyde <=> Coenzyme M. [Protein]-S-sulfanyl-L-cysteine + Sulfoacetaldehyde + 4 Reduced ferredoxin + 4 H+ <=> [Protein]-L-cysteine + Coenzyme M + 4 Oxidized ferredoxin (R09153, EC 2.8.1.17). Catalysed by sulfoacetaldehyde sulfurtransferase: Mthe_1625.
- D-Glyceraldehyde <=> D-Glycerate. D-Glyceraldehyde + H2O + Oxidized ferredoxin <=> D-Glycerate + H+ + Reduced ferredoxin (R08571, EC 1.2.7.5). Catalysed by aldehyde:ferredoxin oxidoreductase: Mthe_0900.
- L-Aspartate <=> beta-Alanine. L-Aspartate <=> beta-Alanine + CO2 (R00489, EC 4.1.1.11). Catalysed by tyrosine decarboxylase / aspartate 1-decarboxylase: Mthe_1636.
- O-Phospho-L-homoserine <=> L-Threonine. O-Phospho-L-homoserine + H2O <=> L-Threonine + Orthophosphate (R01466, EC 4.2.3.1). Catalysed by threonine synthase: Mthe_1587.
- UDP-glucose <=> Amylose. UDP-glucose + Amylose <=> UDP + Amylose (R00292, EC 2.4.1.11). Catalysed by glycogen synthase: Mthe_1551.
- UDP-2-acetamido-3-amino-2,3-dideoxy-alpha-D-glucuronate <=> UDP-2,3-diacetamido-2,3-dideoxy-alpha-D-glucuronate. Acetyl-CoA + UDP-2-acetamido-3-amino-2,3-dideoxy-alpha-D-glucuronate <=> CoA + UDP-2,3-diacetamido-2,3-dideoxy-alpha-D-glucuronate (R10100, EC 2.3.1.201). Catalysed by UDP-2-acetamido-3-amino-2,3-dideoxy-glucuronate N-acetyltransferase: Mthe_1458.
- UDP-2,3-diacetamido-2,3-dideoxy-alpha-D-glucuronate <=> UDP-2,3-diacetamido-2,3-dideoxy-alpha-D-mannuronate (R09600, EC 5.1.3.23). Catalysed by UDP-GlcNAc3NAcA epimerase: Mthe_1235.
- GDP-mannose <=> GDP-4-dehydro-6-deoxy-D-mannose. GDP-mannose <=> GDP-4-dehydro-6-deoxy-D-mannose + H2O (R00888, EC 4.2.1.47). Catalysed by GDPmannose 4,6-dehydratase: Mthe_1063.
- 1D-myo-Inositol 3-phosphate <=> myo-Inositol. 1D-myo-Inositol 3-phosphate + H2O <=> myo-Inositol + Orthophosphate (R01187, EC 3.1.3.25). Catalysed by myo-inositol-1(or 4)-monophosphatase: Mthe_0841.
- L-Arginine <=> Agmatine. L-Arginine <=> Agmatine + CO2 (R00566, EC 4.1.1.19). Catalysed by arginine decarboxylase: Mthe_1536.
- Adenylyl sulfate <=> 3'-Phosphoadenylyl sulfate. ATP + Adenylyl sulfate <=> ADP + 3'-Phosphoadenylyl sulfate (R00509, EC 2.7.1.25). Catalysed by adenylylsulfate kinase: Mthe_1043.
- GMP <=> Guanosine. GMP + H2O <=> Guanosine + Orthophosphate (R01227, EC 3.1.3.5, 3.1.3.-). Catalysed by 5'/3'-nucleotidase: Mthe_1272; GMP/IMP 5'-nucleotidase: Mthe_0628.
- Succinate semialdehyde <=> Succinate. Succinate semialdehyde + NAD+ + H2O <=> Succinate + NADH + H+ (R00713, EC 1.2.1.16). Catalysed by succinate-semialdehyde dehydrogenase / glutarate-semialdehyde dehydrogenase: Mthe_0395.
- Succinate semialdehyde <=> Succinate. Succinate semialdehyde + NADP+ + H2O <=> Succinate + NADPH + H+ (R00714, EC 1.2.1.16, 1.2.1.79). Catalysed by succinate-semialdehyde dehydrogenase / glutarate-semialdehyde dehydrogenase: Mthe_0395.

Name of this pathway: Metabolic pathways - Methanothrix thermoacetophila
KEGG pathway mtp01100
